Fatty acid synthesis in Klebsiella pneumoniae UHKPC 52
Subsystem of AGORA2 Klebsiella pneumoniae UHKPC 52, a genome-scale metabolic model of Klebsiella pneumoniae UHKPC 52, version 2.01. It holds 137 reactions and 22 genes.
Reactions are grouped by the subsystem they have in other AGORA2 strains.

- FAD + Hexanoyl-CoA (n-C6:0CoA) => FADH2 + trans-Hex-2-enoyl-CoA in the cytoplasm. acyl-CoA dehydrogeanse (hexanoyl-CoA), irreversible, encoded by WP_004151338.1 or Y974_RS04885 or Y974_RS04895.
- FAD + Octanoyl-CoA (n-C8:0CoA) <=> FADH2 + trans-Oct-2-enoyl-CoA in the cytoplasm. acyl-CoA dehydrogenase (octanoyl-CoA) (EC 1.3.3.6, 1.3.8.7, 1.3.8.8), encoded by Y974_RS04895 or Y974_RS04885 or WP_004151338.1.
- (S)-3-Hydroxyoctanoyl-CoA <=> H2O + trans-Oct-2-enoyl-CoA in the cytoplasm. 3-hydroxyacyl-CoA dehydratase (3-hydroxyoctanoyl-CoA) (EC 4.2.1.17), encoded by Y974_RS17590 or Y974_RS09440.
- Decanoyl-CoA (n-C10:0CoA) + FAD <=> trans-Dec-2-enoyl-CoA + FADH2 in the cytoplasm. acyl-CoA dehydrogenase (decanoyl-CoA) (EC 1.3.99.3), encoded by WP_004151338.1 or Y974_RS04885 or Y974_RS04895.
- (S)-3-Hydroxydecanoyl-CoA <=> trans-Dec-2-enoyl-CoA + H2O in the cytoplasm. 3-hydroxyacyl-CoA dehydratase (3-hydroxydecanoyl-CoA) (EC 4.2.1.17), encoded by Y974_RS09440 or Y974_RS17590.
- Dodecanoyl-CoA (n-C12:0CoA) + FAD <=> trans-Dodec-2-enoyl-CoA + FADH2 in the cytoplasm. acyl-CoA dehydrogenase (dodecanoyl-CoA) (EC 1.3.3.6, 1.3.8.7, 1.3.8.8), encoded by WP_004151338.1 or Y974_RS04895 or Y974_RS04885.
- (S)-3-Hydroxydodecanoyl-CoA <=> trans-Dodec-2-enoyl-CoA + H2O in the cytoplasm. 3-hydroxyacyl-CoA dehydratase (3-hydroxydodecanoyl-CoA) (EC 4.2.1.17), encoded by Y974_RS17590 or Y974_RS09440.
- 10-methyl-trans-undec-2-enoyl-ACP + H+ + NADH => 10-methyl-undecanoyl-ACP + NAD+ in the cytoplasm. 10-methyl-trans-undec-2-enoyl-ACPNAD+ oxidoreductase (A-specific) (EC 1.3.1.9), encoded by Y974_RS24680.
- 10-methyl-undecanoyl-ACP + H+ + Malonyl-[acyl-carrier protein] => 12-methyl-3-oxo-tridecanoyl-ACP + acyl carrier protein + CO2 in the cytoplasm. 10-methyl-undecanoyl-ACPmalonyl-[acyl-carrier-protein] C-acyltransferase (decarboxylating) (EC 2.3.1.41), encoded by (Y974_RS25640 or Y974_RS22300) and Y974_RS25660.
- 12-methyl-3-oxo-tridecanoyl-ACP + H+ + NADPH <=> 12-methyl-3-hydroxy-tridecanoyl-ACP + NADP+ in the cytoplasm. 12-methyl-3-oxo-tridecanoyl-ACPNADP+ oxidoreductase (EC 1.1.1.100), encoded by Y974_RS25650 or Y974_RS02360 or Y974_RS22715 or Y974_RS05525 or Y974_RS03490.
- acyl carrier protein + CO2 + H2O + Myristoyl-ACP (n-C14:0ACP) + 2 NADP+ => Dodecanoyl-ACP (n-C12:0ACP) + 3 H+ + Malonyl-[acyl-carrier protein] + 2 NADPH in the cytoplasm. Fatty-acyl-ACP synthase (n-C14:0ACP), reversed, no gene assigned.
- Dodecanoyl-ACP (n-C12:0ACP) + H+ + Malonyl-[acyl-carrier protein] => 3-Oxotetradecanoyl-[acyl-carrier protein] + acyl carrier protein + CO2 in the cytoplasm. 3-oxoacyl-[acyl-carrier-protein] synthase (n-C14:0) (EC 2.3.1.41), encoded by (Y974_RS25660 and (Y974_RS22300 or Y974_RS25640)) or Y974_RS17640.
- 3-Oxotetradecanoyl-[acyl-carrier protein] + H+ + NADPH <=> (R)-3-Hydroxytetradecanoyl-[acyl-carrier protein] + NADP+ in the cytoplasm. 3-oxoacyl-[acyl-carrier-protein] reductase (n-C14:0) (EC 1.1.1.100), encoded by Y974_RS02360 or Y974_RS22715 or Y974_RS05525 or Y974_RS03490 or Y974_RS25650.
- (R)-3-Hydroxytetradecanoyl-[acyl-carrier protein] => H2O + trans-Tetradec-2-enoyl-[acyl-carrier protein] in the cytoplasm. 3-hydroxyacyl-[acyl-carrier-protein] dehydratase (n-C14:0) (EC 4.2.1.59), no gene assigned.
- H+ + NADH + trans-Tetradec-2-enoyl-[acyl-carrier protein] => Myristoyl-ACP (n-C14:0ACP) + NAD+ in the cytoplasm. enoyl-[acyl-carrier-protein] reductase (NADH) (n-C14:0) (EC 1.3.1.9), encoded by Y974_RS24680.
- H+ + Malonyl-[acyl-carrier protein] + Myristoyl-ACP (n-C14:0ACP) => 3-Oxohexadecanoyl-[acyl-carrier protein] + acyl carrier protein + CO2 in the cytoplasm. 3-oxoacyl-[acyl-carrier-protein] synthase (n-C16:0) (EC 2.3.1.41), encoded by ((Y974_RS22300 or Y974_RS25640) and Y974_RS25660) or Y974_RS17640.
- 3-Oxohexadecanoyl-[acyl-carrier protein] + H+ + NADPH <=> R-3-hydroxypalmitoyl-[acyl-carrier protein] + NADP+ in the cytoplasm. 3-oxoacyl-[acyl-carrier-protein] reductase (n-C16:0) (EC 1.1.1.100), encoded by Y974_RS25650 or Y974_RS05525 or Y974_RS03490 or Y974_RS02360 or Y974_RS22715.
- H+ + Malonyl-[acyl-carrier protein] + Octanoyl-ACP (n-C8:0ACP) => 3-Oxodecanoyl-[acyl-carrier protein] + acyl carrier protein + CO2 in the cytoplasm. 3-oxoacyl-[acyl-carrier-protein] synthase (n-C10:0) (EC 2.3.1.41), encoded by (Y974_RS25660 and (Y974_RS25640 or Y974_RS22300)) or Y974_RS17640.
- 3-Oxodecanoyl-[acyl-carrier protein] + H+ + NADPH <=> (R)-3-Hydroxydecanoyl-[acyl-carrier protein] + NADP+ in the cytoplasm. 3-oxoacyl-[acyl-carrier-protein] reductase (n-C10:0) (EC 1.1.1.100), encoded by Y974_RS25650 or Y974_RS02360 or Y974_RS22715 or Y974_RS05525 or Y974_RS03490.
- (R)-3-Hydroxydecanoyl-[acyl-carrier protein] => H2O + trans-Dec-2-enoyl-[acyl-carrier protein] in the cytoplasm. 3-hydroxyacyl-[acyl-carrier-protein] dehydratase (n-C10:0) (EC 4.2.1.59), no gene assigned.
- H+ + NADH + trans-Dec-2-enoyl-[acyl-carrier protein] => Decanoyl-ACP (n-C10:0ACP) + NAD+ in the cytoplasm. enoyl-[acyl-carrier-protein] reductase (NADH) (n-C10:0) (EC 1.3.1.9), encoded by Y974_RS24680.
- Decanoyl-ACP (n-C10:0ACP) + H+ + Malonyl-[acyl-carrier protein] => 3-Oxododecanoyl-[acyl-carrier protein] + acyl carrier protein + CO2 in the cytoplasm. 3-oxoacyl-[acyl-carrier-protein] synthase (n-C12:0) (EC 2.3.1.41), encoded by ((Y974_RS22300 or Y974_RS25640) and Y974_RS25660) or Y974_RS17640.
- 3-Oxododecanoyl-[acyl-carrier protein] + H+ + NADPH <=> (R)-3-Hydroxydodecanoyl-[acyl-carrier protein] + NADP+ in the cytoplasm. 3-oxoacyl-[acyl-carrier-protein] reductase (n-C12:0) (EC 1.1.1.100), encoded by Y974_RS25650 or Y974_RS22715 or Y974_RS02360 or Y974_RS03490 or Y974_RS05525.
- (R)-3-Hydroxydodecanoyl-[acyl-carrier protein] => H2O + trans-Dodec-2-enoyl-[acyl-carrier protein] in the cytoplasm. 3-hydroxyacyl-[acyl-carrier-protein] dehydratase (n-C12:0) (EC 4.2.1.59), no gene assigned.
- H+ + NADH + trans-Dodec-2-enoyl-[acyl-carrier protein] => Dodecanoyl-ACP (n-C12:0ACP) + NAD+ in the cytoplasm. enoyl-[acyl-carrier-protein] reductase (NADH) (n-C12:0) (EC 1.3.1.9), encoded by Y974_RS24680.
- 10-methyl-dodecanoyl-ACP + H+ + Malonyl-[acyl-carrier protein] => 12-methyl-3-oxo-tetra-decanoyl-ACP + acyl carrier protein + CO2 in the cytoplasm. 10-methyl-dodecanoyl-ACPmalonyl-[acyl-carrier-protein] C-acyltransferase (decarboxylating) (EC 2.3.1.41), encoded by (Y974_RS25640 or Y974_RS22300) and Y974_RS25660.
- 12-methyl-3-oxo-tetra-decanoyl-ACP + H+ + NADPH <=> 12-methyl-3-hydroxy-tetra-decanoyl-ACP + NADP+ in the cytoplasm. 12-methyl-3-oxo-tetra-decanoyl-ACPNADP+ oxidoreductase (EC 1.1.1.100), encoded by Y974_RS25650 or Y974_RS22715 or Y974_RS02360 or Y974_RS03490 or Y974_RS05525.
- 12-methyl-3-hydroxy-tetra-decanoyl-ACP => 12-methyl-trans-tetra-dec-2-enoyl-ACP + H2O in the cytoplasm. 12-methyl-3-hydroxy-tetra-decanoyl-ACP hydro-lyase (EC 4.2.1.59), no gene assigned.
- 12-methyl-trans-tetra-dec-2-enoyl-ACP + H+ + NADH => 12-methyl-tetra-decanoyl-ACP + NAD+ in the cytoplasm. 12-methyl-trans-tetra-dec-2-enoyl-ACPNAD+ oxidoreductase (A-specific) (EC 1.3.1.9), encoded by Y974_RS24680.
- 12-methyl-tetra-decanoyl-ACP + H+ + Malonyl-[acyl-carrier protein] => 14-methyl-3-oxo-hexa-decanoyl-ACP + acyl carrier protein + CO2 in the cytoplasm. 12-methyl-tetra-decanoyl-ACPmalonyl-[acyl-carrier-protein] C-acyltransferase (decarboxylating) (EC 2.3.1.41), encoded by Y974_RS25660 and (Y974_RS22300 or Y974_RS25640).
- 14-methyl-3-oxo-hexa-decanoyl-ACP + H+ + NADPH <=> 14-methyl-3-hydroxy-hexa-decanoyl-ACP + NADP+ in the cytoplasm. 14-methyl-3-oxo-hexa-decanoyl-ACPNADP+ oxidoreductase (EC 1.1.1.100), encoded by Y974_RS25650 or Y974_RS22715 or Y974_RS02360 or Y974_RS03490 or Y974_RS05525.
- 14-methyl-3-hydroxy-hexa-decanoyl-ACP => 14-methyl-trans-hexa-dec-2-enoyl-ACP + H2O in the cytoplasm. 14-methyl-3-hydroxy-hexa-decanoyl-ACP hydro-lyase (EC 4.2.1.59), no gene assigned.
- 14-methyl-trans-hexa-dec-2-enoyl-ACP + H+ + NADH => 14-methyl-hexa-decanoyl-ACP + NAD+ in the cytoplasm. 14-methyl-trans-hexa-dec-2-enoyl-ACPNAD+ oxidoreductase (A-specific) (EC 1.3.1.9), encoded by Y974_RS24680.
- 11-methyl-dodecanoyl-ACP + H+ + Malonyl-[acyl-carrier protein] => 13-methyl-3-oxo-tetra-decanoyl-ACP + acyl carrier protein + CO2 in the cytoplasm. 11-methyl-dodecanoyl-ACPmalonyl-[acyl-carrier-protein] C-acyltransferase (decarboxylating) (EC 2.3.1.41), encoded by Y974_RS25660 and (Y974_RS25640 or Y974_RS22300).
- 13-methyl-3-oxo-tetra-decanoyl-ACP + H+ + NADPH <=> 13-methyl-3-hydroxy-tetra-decanoyl-ACP + NADP+ in the cytoplasm. 13-methyl-3-oxo-tetra-decanoyl-ACPNADP+ oxidoreductase (EC 1.1.1.100), encoded by Y974_RS22715 or Y974_RS02360 or Y974_RS03490 or Y974_RS05525 or Y974_RS25650.
- 13-methyl-3-hydroxy-tetra-decanoyl-ACP => 13-methyl-trans-tetra-dec-2-enoyl-ACP + H2O in the cytoplasm. 13-methyl-3-hydroxy-tetra-decanoyl-ACP hydro-lyase (EC 4.2.1.59), no gene assigned.
- 13-methyl-trans-tetra-dec-2-enoyl-ACP + H+ + NADH => 13-methyl-tetra-decanoyl-ACP + NAD+ in the cytoplasm. 13-methyl-trans-tetra-dec-2-enoyl-ACPNAD+ oxidoreductase (A-specific) (EC 1.3.1.9), encoded by Y974_RS24680.
- 13-methyl-tetra-decanoyl-ACP + H+ + Malonyl-[acyl-carrier protein] => 15-methyl-3-oxo-hexa-decanoyl-ACP + acyl carrier protein + CO2 in the cytoplasm. 13-methyl-tetra-decanoyl-ACPmalonyl-[acyl-carrier-protein] C-acyltransferase (decarboxylating) (EC 2.3.1.41), encoded by Y974_RS25660 and (Y974_RS22300 or Y974_RS25640).
- 15-methyl-3-oxo-hexa-decanoyl-ACP + H+ + NADPH <=> 15-methyl-3-hydroxy-hexa-decanoyl-ACP + NADP+ in the cytoplasm. 15-methyl-3-oxo-hexa-decanoyl-ACPNADP+ oxidoreductase (EC 1.1.1.100), encoded by Y974_RS25650 or Y974_RS05525 or Y974_RS03490 or Y974_RS02360 or Y974_RS22715.
- 15-methyl-3-hydroxy-hexa-decanoyl-ACP => 15-methyl-trans-hexa-dec-2-enoyl-ACP + H2O in the cytoplasm. 15-methyl-3-hydroxy-hexa-decanoyl-ACP hydro-lyase (EC 4.2.1.59), no gene assigned.
- 15-methyl-trans-hexa-dec-2-enoyl-ACP + H+ + NADH => 15-methyl-hexa-decanoyl-ACP + NAD+ in the cytoplasm. 15-methyl-trans-hexa-dec-2-enoyl-ACPNAD+ oxidoreductase (A-specific) (EC 1.3.1.9), encoded by Y974_RS24680.
- 12-methyl-tridecanoyl-ACP + H+ + Malonyl-[acyl-carrier protein] => 14-methyl-3-oxo-pentadecanoyl-ACP + acyl carrier protein + CO2 in the cytoplasm. 12-methyl-tridecanoyl-ACPmalonyl-[acyl-carrier-protein] C-acyltransferase (decarboxylating) (EC 2.3.1.41), encoded by (Y974_RS25640 or Y974_RS22300) and Y974_RS25660.
- 14-methyl-3-oxo-pentadecanoyl-ACP + H+ + NADPH <=> 14-methyl-3-hydroxy-pentadecanoyl-ACP + NADP+ in the cytoplasm. 14-methyl-3-oxo-pentadecanoyl-ACPNADP+ oxidoreductase (EC 1.1.1.100), encoded by Y974_RS03490 or Y974_RS05525 or Y974_RS22715 or Y974_RS02360 or Y974_RS25650.
- H+ + Malonyl-[acyl-carrier protein] + Palmitoyl-ACP (n-C16:0ACP) => 3-Oxooctadecanoyl-[acyl-carrier protein] + acyl carrier protein + CO2 in the cytoplasm. 3-oxoacyl-[acyl-carrier-protein] synthase (n-C18:0) (EC 2.3.1.41), encoded by (Y974_RS22300 or Y974_RS25640) and Y974_RS25660.
- 3-Oxooctadecanoyl-[acyl-carrier protein] + H+ + NADPH <=> (R)-3-Hydroxyoctadecanoyl-[acyl-carrier protein] + NADP+ in the cytoplasm. 3-oxoacyl-[acyl-carrier-protein] reductase (n-C18:0) (EC 1.1.1.100), encoded by Y974_RS05525 or Y974_RS03490 or Y974_RS02360 or Y974_RS22715 or Y974_RS25650.
- (R)-3-Hydroxyoctadecanoyl-[acyl-carrier protein] => H2O + trans-octadec-2-enoyl-[acyl-carrier protein] in the cytoplasm. 3-hydroxyacyl-[acyl-carrier-protein] dehydratase (n-C18:0) (EC 4.2.1.59), no gene assigned.
- H+ + NADH + trans-octadec-2-enoyl-[acyl-carrier protein] => NAD+ + Octadecanoyl-ACP (n-C18:0ACP) in the cytoplasm. enoyl-[acyl-carrier-protein] reductase (NADH) (n-C18:0) (EC 1.3.1.9), encoded by Y974_RS24680.
- 2-methylpropionyl-ACP,isobutyryl-ACP + H+ + Malonyl-[acyl-carrier protein] => 4-methyl-3-oxo-pentanoyl-ACP + acyl carrier protein + CO2 in the cytoplasm. 2-methylpropionyl-ACPmalonyl-[acyl-carrier-protein] C-acyltransferase (decarboxylating) (EC 2.3.1.41), encoded by (Y974_RS25640 or Y974_RS22300) and Y974_RS25660.
- 4-methyl-3-oxo-pentanoyl-ACP + H+ + NADPH <=> 4-methyl-3-hydroxy-pentanoyl-ACP + NADP+ in the cytoplasm. 4-methyl-3-oxo-pentanoyl-ACPNADP+ oxidoreductase (EC 1.1.1.100), encoded by Y974_RS25650 or Y974_RS05525 or Y974_RS03490 or Y974_RS02360 or Y974_RS22715.
- 3-methylbutanoyl-ACP,isovaleryl-ACP + H+ + Malonyl-[acyl-carrier protein] => 5-methyl-3-oxo-hexanoyl-ACP + acyl carrier protein + CO2 in the cytoplasm. 3-methylbutanoyl-ACPmalonyl-[acyl-carrier-protein] C-acyltransferase (decarboxylating) (EC 2.3.1.41), encoded by (Y974_RS22300 or Y974_RS25640) and Y974_RS25660.
- 5-methyl-3-oxo-hexanoyl-ACP + H+ + NADPH <=> 5-methyl-3-hydroxy-hexanoyl-ACP + NADP+ in the cytoplasm. 5-methyl-3-oxo-hexanoyl-ACPNADP+ oxidoreductase (EC 1.1.1.100), encoded by Y974_RS25650 or Y974_RS02360 or Y974_RS22715 or Y974_RS05525 or Y974_RS03490.
- 5-methyl-3-hydroxy-hexanoyl-ACP => 5-methyl-trans-hex-2-enoyl-ACP + H2O in the cytoplasm. 5-methyl-3-hydroxy-hexanoyl-ACP hydro-lyase (EC 4.2.1.59), no gene assigned.
- 5-methyl-trans-hex-2-enoyl-ACP + H+ + NADH => 5-methyl-hexanoyl-ACP + NAD+ in the cytoplasm. 5-methyl-trans-hex-2-enoyl-ACPNAD+ oxidoreductase (A-specific) (EC 1.3.1.9), encoded by Y974_RS24680.
- 5-methyl-hexanoyl-ACP + H+ + Malonyl-[acyl-carrier protein] => 7-methyl-3-oxo-octanoyl-ACP + acyl carrier protein + CO2 in the cytoplasm. 5-methyl-hexanoyl-ACPmalonyl-[acyl-carrier-protein] C-acyltransferase (decarboxylating) (EC 2.3.1.41), encoded by Y974_RS25660 and (Y974_RS22300 or Y974_RS25640).
- 7-methyl-3-oxo-octanoyl-ACP + H+ + NADPH <=> 7-methyl-3-hydroxy-octanoyl-ACP + NADP+ in the cytoplasm. 7-methyl-3-oxo-octanoyl-ACPNADP+ oxidoreductase (EC 1.1.1.100), encoded by Y974_RS25650 or Y974_RS22715 or Y974_RS02360 or Y974_RS03490 or Y974_RS05525.
- 7-methyl-3-hydroxy-octanoyl-ACP => 7-methyl-trans-oct-2-enoyl-ACP + H2O in the cytoplasm. 7-methyl-3-hydroxy-octanoyl-ACP hydro-lyase (EC 4.2.1.59), no gene assigned.
- 7-methyl-trans-oct-2-enoyl-ACP + H+ + NADH => 7-methyl-octanoyl-ACP + NAD+ in the cytoplasm. 7-methyl-trans-oct-2-enoyl-ACPNAD+ oxidoreductase (A-specific) (EC 1.3.1.9), encoded by Y974_RS24680.
- 7-methyl-octanoyl-ACP + H+ + Malonyl-[acyl-carrier protein] => 9-methyl-3-oxo-decanoyl-ACP + acyl carrier protein + CO2 in the cytoplasm. 7-methyl-octanoyl-ACPmalonyl-[acyl-carrier-protein] C-acyltransferase (decarboxylating) (EC 2.3.1.41), encoded by Y974_RS25660 and (Y974_RS22300 or Y974_RS25640).
- 9-methyl-3-oxo-decanoyl-ACP + H+ + NADPH <=> 9-methyl-3-hydroxy-decanoyl-ACP + NADP+ in the cytoplasm. 9-methyl-3-oxo-decanoyl-ACPNADP+ oxidoreductase (EC 1.1.1.100), encoded by Y974_RS25650 or Y974_RS22715 or Y974_RS02360 or Y974_RS03490 or Y974_RS05525.
- 9-methyl-3-hydroxy-decanoyl-ACP => 9-methyl-trans-dec-2-enoyl-ACP + H2O in the cytoplasm. 9-methyl-3-hydroxy-decanoyl-ACP hydro-lyase (EC 4.2.1.59), no gene assigned.
- 9-methyl-trans-dec-2-enoyl-ACP + H+ + NADH => 9-methyl-decanoyl-ACP + NAD+ in the cytoplasm. 9-methyl-trans-dec-2-enoyl-ACPNAD+ oxidoreductase (A-specific) (EC 1.3.1.9), encoded by Y974_RS24680.
- 9-methyl-decanoyl-ACP + H+ + Malonyl-[acyl-carrier protein] => 11-methyl-3-oxo-dodecanoyl-ACP + acyl carrier protein + CO2 in the cytoplasm. 9-methyl-decanoyl-ACPmalonyl-[acyl-carrier-protein] C-acyltransferase (decarboxylating) (EC 2.3.1.41), encoded by Y974_RS25660 and (Y974_RS22300 or Y974_RS25640).
- 11-methyl-3-oxo-dodecanoyl-ACP + H+ + NADPH <=> 11-methyl-3-hydroxy-dodecanoyl-ACP + NADP+ in the cytoplasm. 11-methyl-3-oxo-dodecanoyl-ACPNADP+ oxidoreductase (EC 1.1.1.100), encoded by Y974_RS25650 or Y974_RS02360 or Y974_RS22715 or Y974_RS05525 or Y974_RS03490.
- 11-methyl-3-hydroxy-dodecanoyl-ACP => 11-methyl-trans-dodec-2-enoyl-ACP + H2O in the cytoplasm. 11-methyl-3-hydroxy-dodecanoyl-ACP hydro-lyase (EC 4.2.1.59), no gene assigned.
- 11-methyl-trans-dodec-2-enoyl-ACP + H+ + NADH => 11-methyl-dodecanoyl-ACP + NAD+ in the cytoplasm. 11-methyl-trans-dodec-2-enoyl-ACPNAD+ oxidoreductase (A-specific) (EC 1.3.1.9), encoded by Y974_RS24680.
- 2-methylbutanoyl-ACP,2-methylbutyryl-ACP + H+ + Malonyl-[acyl-carrier protein] => 4-methyl-3-oxo-hexanoyl-ACP + acyl carrier protein + CO2 in the cytoplasm. 4-methyl-3-oxo-hexanoyl-ACPmalonyl-[acyl-carrier-protein] C-acyltransferase (decarboxylating) (EC 2.3.1.41), encoded by (Y974_RS22300 or Y974_RS25640) and Y974_RS25660.
- 4-methyl-3-oxo-hexanoyl-ACP + H+ + NADPH <=> 4-methyl-3-hydroxy-hexanoyl-ACP + NADP+ in the cytoplasm. 4-methyl-3-oxo-hexanoyl-ACPNADP+ oxidoreductase (EC 1.1.1.100), encoded by Y974_RS05525 or Y974_RS03490 or Y974_RS02360 or Y974_RS22715 or Y974_RS25650.
- 4-methyl-3-hydroxy-hexanoyl-ACP => 4-methyl-trans-hex-2-enoyl-ACP + H2O in the cytoplasm. 4-methyl-3-hydroxy-hexanoyl-ACP hydro-lyase (EC 4.2.1.59), no gene assigned.
- 4-methyl-trans-hex-2-enoyl-ACP + H+ + NADH => 4-methyl-hexanoyl-ACP + NAD+ in the cytoplasm. 4-methyl-trans-hex-2-enoyl-ACPNAD+ oxidoreductase (A-specific) (EC 1.3.1.9), encoded by Y974_RS24680.
- 4-methyl-hexanoyl-ACP + H+ + Malonyl-[acyl-carrier protein] => 6-methyl-3-oxo-octanoyl-ACP + acyl carrier protein + CO2 in the cytoplasm. 4-methyl-hexanoyl-ACPmalonyl-[acyl-carrier-protein] C-acyltransferase (decarboxylating) (EC 2.3.1.41), encoded by Y974_RS25660 and (Y974_RS22300 or Y974_RS25640).
- 6-methyl-3-oxo-octanoyl-ACP + H+ + NADPH <=> 6-methyl-3-hydroxy-octanoyl-ACP + NADP+ in the cytoplasm. 6-methyl-3-oxo-octanoyl-ACPNADP+ oxidoreductase (EC 1.1.1.100), encoded by Y974_RS02360 or Y974_RS22715 or Y974_RS05525 or Y974_RS03490 or Y974_RS25650.
- 6-methyl-3-hydroxy-octanoyl-ACP => 6-methyl-trans-oct-2-enoyl-ACP + H2O in the cytoplasm. 6-methyl-3-hydroxy-octanoyl-ACP hydro-lyase (EC 4.2.1.59), no gene assigned.
- 6-methyl-trans-oct-2-enoyl-ACP + H+ + NADH => 6-methyl-octanoyl-ACP + NAD+ in the cytoplasm. 6-methyl-trans-oct-2-enoyl-ACPNAD+ oxidoreductase (A-specific) (EC 1.3.1.9), encoded by Y974_RS24680.
- 6-methyl-octanoyl-ACP + H+ + Malonyl-[acyl-carrier protein] => 8-methyl-3-oxo-decanoyl-ACP + acyl carrier protein + CO2 in the cytoplasm. 6-methyl-octanoyl-ACPmalonyl-[acyl-carrier-protein] C-acyltransferase (decarboxylating) (EC 2.3.1.41), encoded by (Y974_RS25640 or Y974_RS22300) and Y974_RS25660.
- 8-methyl-3-oxo-decanoyl-ACP + H+ + NADPH <=> 8-methyl-3-hydroxy-decanoyl-ACP + NADP+ in the cytoplasm. 8-methyl-3-oxo-decanoyl-ACPNADP+ oxidoreductase (EC 1.1.1.100), encoded by Y974_RS03490 or Y974_RS05525 or Y974_RS22715 or Y974_RS02360 or Y974_RS25650.
- 8-methyl-3-hydroxy-decanoyl-ACP => 8-methyl-trans-dec-2-enoyl-ACP + H2O in the cytoplasm. 8-methyl-3-hydroxy-decanoyl-ACP hydro-lyase (EC 4.2.1.59), no gene assigned.
- 8-methyl-trans-dec-2-enoyl-ACP + H+ + NADH => 8-methyl-decanoyl-ACP + NAD+ in the cytoplasm. 8-methyl-trans-dec-2-enoyl-ACPNAD+ oxidoreductase (A-specific) (EC 1.3.1.9), encoded by Y974_RS24680.
- 8-methyl-decanoyl-ACP + H+ + Malonyl-[acyl-carrier protein] => 10-methyl-3-oxo-dodecanoyl-ACP + acyl carrier protein + CO2 in the cytoplasm. 8-methyl-decanoyl-ACPmalonyl-[acyl-carrier-protein] C-acyltransferase (decarboxylating) (EC 2.3.1.41), encoded by Y974_RS25660 and (Y974_RS25640 or Y974_RS22300).
- 10-methyl-3-oxo-dodecanoyl-ACP + H+ + NADPH <=> 10-methyl-3-hydroxy-dodecanoyl-ACP + NADP+ in the cytoplasm. 10-methyl-3-oxo-dodecanoyl-ACPNADP+ oxidoreductase (EC 1.1.1.100), encoded by Y974_RS05525 or Y974_RS03490 or Y974_RS02360 or Y974_RS22715 or Y974_RS25650.
- 10-methyl-3-hydroxy-dodecanoyl-ACP => 10-methyl-trans-dodec-2-enoyl-ACP + H2O in the cytoplasm. 10-methyl-3-hydroxy-dodecanoyl-ACP hydro-lyase (EC 4.2.1.59), no gene assigned.
- 10-methyl-trans-dodec-2-enoyl-ACP + H+ + NADH => 10-methyl-dodecanoyl-ACP + NAD+ in the cytoplasm. 10-methyl-trans-dodec-2-enoyl-ACPNAD+ oxidoreductase (A-specific) (EC 1.3.1.9), encoded by Y974_RS24680.
- 4-methyl-pentanoyl-ACP + H+ + Malonyl-[acyl-carrier protein] => 6-methyl-3-oxo-heptanoyl-ACP + acyl carrier protein + CO2 in the cytoplasm. 4-methyl-pentanoyl-ACPmalonyl-[acyl-carrier-protein] C-acyltransferase (decarboxylating) (EC 2.3.1.41), encoded by (Y974_RS25640 or Y974_RS22300) and Y974_RS25660.
- 6-methyl-3-oxo-heptanoyl-ACP + H+ + NADPH <=> 6-methyl-3-hydroxy-heptanoyl-ACP + NADP+ in the cytoplasm. 6-methyl-3-oxo-heptanoyl-ACPNADP+ oxidoreductase (EC 1.1.1.100), encoded by Y974_RS25650 or Y974_RS05525 or Y974_RS03490 or Y974_RS02360 or Y974_RS22715.
- Butyryl-ACP (n-C4:0ACP) + H+ + Malonyl-[acyl-carrier protein] => 3-Oxohexanoyl-[acyl-carrier protein] + acyl carrier protein + CO2 in the cytoplasm. 3-oxoacyl-[acyl-carrier-protein] synthase (n-C6:0) (EC 2.3.1.41), encoded by ((Y974_RS25640 or Y974_RS22300) and Y974_RS25660) or Y974_RS17640.
- 3-Oxohexanoyl-[acyl-carrier protein] + H+ + NADPH <=> (R)-3-Hydroxyhexanoyl-[acyl-carrier protein] + NADP+ in the cytoplasm. 3-oxoacyl-[acyl-carrier-protein] reductase (n-C6:0) (EC 1.1.1.100), encoded by Y974_RS25650 or Y974_RS03490 or Y974_RS05525 or Y974_RS22715 or Y974_RS02360.
- (R)-3-Hydroxyhexanoyl-[acyl-carrier protein] => H2O + trans-Hex-2-enoyl-[acyl-carrier protein] in the cytoplasm. 3-hydroxyacyl-[acyl-carrier-protein] dehydratase (n-C6:0) (EC 4.2.1.59), no gene assigned.
- H+ + NADH + trans-Hex-2-enoyl-[acyl-carrier protein] => Hexanoyl-ACP (n-C6:0ACP) + NAD+ in the cytoplasm. enoyl-[acyl-carrier-protein] reductase (NADH) (n-C6:0) (EC 1.3.1.9), encoded by Y974_RS24680.
- H+ + Hexanoyl-ACP (n-C6:0ACP) + Malonyl-[acyl-carrier protein] => 3-Oxooctanoyl-[acyl-carrier protein] + acyl carrier protein + CO2 in the cytoplasm. 3-oxoacyl-[acyl-carrier-protein] synthase (n-C8:0) (EC 2.3.1.41), encoded by ((Y974_RS25640 or Y974_RS22300) and Y974_RS25660) or Y974_RS17640.
- 3-Oxooctanoyl-[acyl-carrier protein] + H+ + NADPH <=> (R)-3-Hydroxyoctanoyl-[acyl-carrier protein] + NADP+ in the cytoplasm. 3-oxoacyl-[acyl-carrier-protein] reductase (n-C8:0) (EC 1.1.1.100), encoded by Y974_RS02360 or Y974_RS22715 or Y974_RS05525 or Y974_RS03490 or Y974_RS25650.
- (R)-3-Hydroxyoctanoyl-[acyl-carrier protein] => H2O + trans-Oct-2-enoyl-[acyl-carrier protein] in the cytoplasm. 3-hydroxyacyl-[acyl-carrier-protein] dehydratase (n-C8:0) (EC 4.2.1.59), no gene assigned.
- H+ + NADH + trans-Oct-2-enoyl-[acyl-carrier protein] => NAD+ + Octanoyl-ACP (n-C8:0ACP) in the cytoplasm. enoyl-[acyl-carrier-protein] reductase (NADH) (n-C8:0) (EC 1.3.1.9), encoded by Y974_RS24680.
- 6-methyl-heptanoyl-ACP + H+ + Malonyl-[acyl-carrier protein] => 8-methyl-3-oxo-nonanoyl-ACP + acyl carrier protein + CO2 in the cytoplasm. 6-methyl-heptanoyl-ACPmalonyl-[acyl-carrier-protein] C-acyltransferase (decarboxylating) (EC 2.3.1.41), encoded by Y974_RS25660 and (Y974_RS22300 or Y974_RS25640).
- 8-methyl-3-oxo-nonanoyl-ACP + H+ + NADPH <=> 8-methyl-3-hydroxy-nonanoyl-ACP + NADP+ in the cytoplasm. 8-methyl-3-oxo-nonanoyl-ACPNADP+ oxidoreductase (EC 1.1.1.100), encoded by Y974_RS25650 or Y974_RS05525 or Y974_RS03490 or Y974_RS02360 or Y974_RS22715.
- 8-methyl-nonanoyl-ACP + H+ + Malonyl-[acyl-carrier protein] => 10-methyl-3-oxo-undecanoyl-ACP + acyl carrier protein + CO2 in the cytoplasm. 8-methyl-nonanoyl-ACPmalonyl-[acyl-carrier-protein] C-acyltransferase (decarboxylating) (EC 2.3.1.41), encoded by (Y974_RS22300 or Y974_RS25640) and Y974_RS25660.
- 10-methyl-3-oxo-undecanoyl-ACP + H+ + NADPH <=> 10-methyl-3-hydroxy-undecanoyl-ACP + NADP+ in the cytoplasm. 10-methyl-3-oxo-undecanoyl-ACPNADP+ oxidoreductase (EC 1.1.1.100), encoded by Y974_RS25650 or Y974_RS03490 or Y974_RS05525 or Y974_RS22715 or Y974_RS02360.
- Acetyl-ACP + H+ + Malonyl-[acyl-carrier protein] => acyl carrier protein + Acetoacetyl-ACP + CO2 in the cytoplasm. beta-ketoacyl-ACP synthase (EC 2.3.1.41), encoded by ((Y974_RS22300 or Y974_RS25640) and Y974_RS25660) or Y974_RS17640.
- Acetoacetyl-ACP + H+ + NADPH <=> (3R)-3-Hydroxyacyl-[acyl-carrier protein] + NADP+ in the cytoplasm. 3-oxoacyl-[acyl-carrier-protein] reductase (n-C4:0) (EC 1.1.1.100), encoded by Y974_RS25650 or Y974_RS03490 or Y974_RS05525 or Y974_RS22715 or Y974_RS02360.
- (3R)-3-Hydroxyacyl-[acyl-carrier protein] => But-2-enoyl-[acyl-carrier protein] + H2O in the cytoplasm. 3-hydroxyacyl-[acyl-carrier-protein] dehydratase (n-C4:0) (EC 4.2.1.59), no gene assigned.
- But-2-enoyl-[acyl-carrier protein] + H+ + NADH => Butyryl-ACP (n-C4:0ACP) + NAD+ in the cytoplasm. enoyl-[acyl-carrier-protein] reductase (NADH) (n-C4:0) (EC 1.3.1.9), encoded by Y974_RS24680.
- 12-methyl-trans-tridec-2-enoyl-ACP + H+ + NADH => 12-methyl-tridecanoyl-ACP + NAD+ in the cytoplasm. 12-methyl-trans-tridec-2-enoyl-ACPNAD+ oxidoreductase (A-specific) (EC 1.3.1.9), encoded by Y974_RS24680.
- 14-methyl-trans-pentadec-2-enoyl-ACP + H+ + NADH => 14-methyl-pentadecanoyl-ACP + NAD+ in the cytoplasm. 14-methyl-trans-pentadec-2-enoyl-ACPNAD+ oxidoreductase (A-specific) (EC 1.3.1.9), encoded by Y974_RS24680.
- H+ + NADH + trans-Hexadec-2-enoyl-[acyl-carrier protein] => NAD+ + Palmitoyl-ACP (n-C16:0ACP) in the cytoplasm. enoyl-[acyl-carrier-protein] reductase (NADH) (n-C16:0) (EC 1.3.1.9), encoded by Y974_RS24680.
- 4-methyl-trans-pent-2-enoyl-ACP + H+ + NADH => 4-methyl-pentanoyl-ACP + NAD+ in the cytoplasm. 4-methyl-trans-pent-2-enoyl-ACPNAD+ oxidoreductase (A-specific) (EC 1.3.1.9), encoded by Y974_RS24680.
- 6-methyl-trans-hept-2-enoyl-ACP + H+ + NADH => 6-methyl-heptanoyl-ACP + NAD+ in the cytoplasm. 6-methyl-trans-hept-2-enoyl-ACPNAD+ oxidoreductase (A-specific) (EC 1.3.1.9), encoded by Y974_RS24680.
- 8-methyl-trans-non-2-enoyl-ACP + H+ + NADH => 8-methyl-nonanoyl-ACP + NAD+ in the cytoplasm. 8-methyl-trans-non-2-enoyl-ACPNAD+ oxidoreductase (A-specific) (EC 1.3.1.9), encoded by Y974_RS24680.
- 2-Methylprop-2-enoyl-CoA + H2O => (S)-3-Hydroxyisobutyryl-CoA in the cytoplasm. 3-hydroxyacyl-CoA dehydratase (3-hydroxyisobutyryl-CoA) (EC 4.2.1.17), encoded by Y974_RS09440 or Y974_RS17590.
- 2-methylcrotonoyl-CoA(4-) + H2O <=> (2S,3S)-3-hydroxy-2-methylbutanoyl-CoA(4-) in the cytoplasm. 2-Methylprop-2-enoyl-CoA (2-Methylbut-2-enoyl-CoA) (EC 4.2.1.17), encoded by Y974_RS09440 or Y974_RS17590.
- (2S,3S)-3-hydroxy-2-methylbutanoyl-CoA(4-) + NAD+ <=> 2-methylacetoacetyl-CoA(4-) + H+ + NADH in the cytoplasm. 3-hydroxyacyl-CoA dehydrogenase (2-Methylacetoacetyl-CoA) (EC 1.1.1.35), encoded by ((Y974_RS09440 or WP_071526697.1 or Y974_RS17590 or Y974_RS20985) and unknown gene) or Y974_RS17590 or Y974_RS20985 or WP_071526697.1 or Y974_RS09440.
- ATP + CoA + tetradecanoate (n-C14:0) => AMP + Diphosphate + Tetradecanoyl-CoA (n-C14:0CoA) in the cytoplasm. Fatty-Acid- Coenzyme A Ligase (Tetradecanoate) (EC 6.2.1.3), encoded by Y974_RS19665 or WP_002910904.1 or WP_004150815.1.
- FAD + Tetradecanoyl-CoA (n-C14:0CoA) <=> FADH2 + trans-Tetradec-2-enoyl-CoA in the cytoplasm. acyl-CoA dehydrogenase (tetradecanoyl-CoA) (EC 1.3.3.6, 1.3.8.7, 1.3.8.8), encoded by Y974_RS04895 or Y974_RS04885 or WP_004151338.1.
- (S)-3-Hydroxytetradecanoyl-CoA <=> H2O + trans-Tetradec-2-enoyl-CoA in the cytoplasm. 3-hydroxyacyl-CoA dehydratase (3-hydroxytetradecanoyl-CoA) (EC 4.2.1.17), encoded by Y974_RS09440 or Y974_RS17590.
- ATP + CoA + Hexadecanoate (n-C16:0) => AMP + Palmitoyl-CoA (n-C16:0CoA) + Diphosphate in the cytoplasm. C160 Fatty Acid Activation (EC 6.2.1.3), encoded by WP_004150815.1 or Y974_RS19665 or WP_002910904.1.
- FAD + Palmitoyl-CoA (n-C16:0CoA) <=> FADH2 + trans-Hexadec-2-enoyl-CoA in the cytoplasm. acyl-CoA dehydrogenase (hexadecanoyl-CoA) (EC 1.3.3.6, 1.3.8.7, 1.3.8.8), encoded by Y974_RS04885 or Y974_RS04895 or WP_004151338.1.
- (S)-3-Hydroxyhexadecanoyl-CoA <=> H2O + trans-Hexadec-2-enoyl-CoA in the cytoplasm. 3-hydroxyacyl-CoA dehydratase (3-hydroxyhexadecanoyl-CoA) (EC 4.2.1.17), encoded by Y974_RS17590 or Y974_RS09440.
- ATP + CoA + Hexadecenoate (n-C16:1) <=> AMP + Hexadecenoyl-CoA (n-C16:1CoA) + Diphosphate in the cytoplasm. Fatty-Acid- Coenzyme A Ligase (Hexadecenoate), encoded by WP_004150815.1 or WP_002910904.1 or Y974_RS19665.
- ATP + CoA + octadecanoate (n-C18:0) => AMP + Diphosphate + Stearoyl-CoA (n-C18:0CoA) in the cytoplasm. C180 Fatty Acid Activation (EC 6.2.1.3), encoded by WP_004150815.1 or WP_002910904.1 or Y974_RS19665.
- ATP + CoA + octadecenoate (n-C18:1) => AMP + Octadecenoyl-CoA (n-C18:1CoA) + Diphosphate in the cytoplasm. C181 Fatty Acid Activation (EC 6.2.1.3), encoded by Y974_RS19665 or WP_002910904.1 or WP_004150815.1.
- ATP + CoA + Fatty acid (Anteiso-C15:0) <=> fa4coa,Anteiso-C15:0 CoA Anteisopentadecanoyl-CoA + AMP + Diphosphate in the cytoplasm. fatty-acid--CoA ligase (ANTEISO15) (EC 6.2.1.3), encoded by Y974_RS19665 or WP_002910904.1 or WP_004150815.1.
- ATP + CoA + Fatty acid (Anteiso-C17:0) <=> fa12coa,Anteiso-C17:0 CoA Anteisoheptadecanoyl-CoA + AMP + Diphosphate in the cytoplasm. fatty-acid--CoA ligase (ANTEISO17) (EC 6.2.1.3), encoded by WP_002910904.1 or Y974_RS19665 or WP_004150815.1.
- ATP + CoA + Fatty acid (Iso-C14:0) <=> AMP + fa1coa,Iso-C14:0 CoA Isotetradecanoyl-CoA + Diphosphate in the cytoplasm. fatty-acid--CoA ligase (ISO14) (EC 6.2.1.3), encoded by WP_002910904.1 or Y974_RS19665 or WP_004150815.1.
- ATP + CoA + Fatty acid (Iso-C15:0) <=> AMP + fa3coa,Iso-C15:0 CoA Isopentadecanoyl-CoA + Diphosphate in the cytoplasm. fatty-acid--CoA ligase (ISO15) (EC 6.2.1.3), encoded by WP_004150815.1 or WP_002910904.1 or Y974_RS19665.
- ATP + CoA + Fatty acid (iso-C16:0) <=> AMP + fa6coa,Iso-C16:0 CoA Isohexadecanoyl-CoA + Diphosphate in the cytoplasm. fatty-acid--CoA ligase (ISO16) (EC 6.2.1.3), encoded by WP_004150815.1 or Y974_RS19665 or WP_002910904.1.
- ATP + CoA + Fatty acid (Iso-C17:0) <=> AMP + fa11coa, Iso-C17:0 CoA Isoheptadecanoyl-CoA + Diphosphate in the cytoplasm. fatty-acid--CoA ligase (ISO17) (EC 6.2.1.3), encoded by WP_004150815.1 or WP_002910904.1 or Y974_RS19665.
- Acetoacetyl-CoA + H+ + NADH <=> (S)-3-hydroxybutanoyl-CoA(4-) + NAD+ in the cytoplasm. 3-hydroxyacyl-CoA dehydrogenase (acetoacetyl-CoA) (EC 1.1.1.35), encoded by ((WP_071526697.1 or Y974_RS09440 or Y974_RS20985 or Y974_RS17590) and unknown gene) or Y974_RS20985 or Y974_RS17590 or WP_071526697.1 or Y974_RS09440.
- (S)-3-hydroxybutanoyl-CoA(4-) <=> crotonoyl-CoA(4-) + H2O in the cytoplasm. 3-hydroxyacyl-CoA dehydratase (3-hydroxybutanoyl-CoA) (EC 4.2.1.17), encoded by Y974_RS17590 or Y974_RS09440.
- 3-Oxohexanoyl-CoA + H+ + NADH <=> (S)-3-Hydroxyhexanoyl-CoA + NAD+ in the cytoplasm. 3-hydroxyacyl-CoA dehydrogenase (3-oxohexanoyl-CoA) (EC 1.1.1.35), encoded by (unknown gene and (WP_071526697.1 or Y974_RS09440 or Y974_RS17590 or Y974_RS20985)) or Y974_RS17590 or Y974_RS20985 or Y974_RS09440 or WP_071526697.1.
- 3-Oxooctanoyl-CoA + H+ + NADH <=> (S)-3-Hydroxyoctanoyl-CoA + NAD+ in the cytoplasm. 3-hydroxyacyl-CoA dehydrogenase (3-oxooctanoyl-CoA) (EC 1.1.1.35), encoded by ((Y974_RS17590 or Y974_RS20985 or Y974_RS09440 or WP_071526697.1) and unknown gene) or Y974_RS09440 or WP_071526697.1 or Y974_RS20985 or Y974_RS17590.
- 3-Oxodecanoyl-CoA + H+ + NADH <=> (S)-3-Hydroxydecanoyl-CoA + NAD+ in the cytoplasm. 3-hydroxyacyl-CoA dehydrogenase (3-oxodecanoyl-CoA) (EC 1.1.1.35), encoded by (unknown gene and (Y974_RS20985 or Y974_RS17590 or Y974_RS09440 or WP_071526697.1)) or WP_071526697.1 or Y974_RS09440 or Y974_RS20985 or Y974_RS17590.
- 3-Oxododecanoyl-CoA + H+ + NADH <=> (S)-3-Hydroxydodecanoyl-CoA + NAD+ in the cytoplasm. 3-hydroxyacyl-CoA dehydrogenase (3-oxododecanoyl-CoA) (EC 1.1.1.35), encoded by ((Y974_RS09440 or WP_071526697.1 or Y974_RS17590 or Y974_RS20985) and unknown gene) or WP_071526697.1 or Y974_RS09440 or Y974_RS17590 or Y974_RS20985.
- 3-Oxotetradecanoyl-CoA + H+ + NADH <=> (S)-3-Hydroxytetradecanoyl-CoA + NAD+ in the cytoplasm. 3-hydroxyacyl-CoA dehydrogenase (3-oxotetradecanoyl-CoA) (EC 1.1.1.35), encoded by (unknown gene and (Y974_RS17590 or Y974_RS20985 or WP_071526697.1 or Y974_RS09440)) or Y974_RS09440 or WP_071526697.1 or Y974_RS20985 or Y974_RS17590.
- 3-oxopalmitoyl-CoA(4-) + H+ + NADH <=> (S)-3-Hydroxyhexadecanoyl-CoA + NAD+ in the cytoplasm. 3-hydroxyacyl-CoA dehydrogenase (3-oxohexadecanoyl-CoA) (EC 1.1.1.35), encoded by ((Y974_RS20985 or Y974_RS17590 or Y974_RS09440 or WP_071526697.1) and unknown gene) or WP_071526697.1 or Y974_RS09440 or Y974_RS20985 or Y974_RS17590.
- (3S)-3-Hydroxyadipyl-CoA + NAD+ => H+ + NADH + 3-Oxoadipyl-CoA in the cytoplasm. 3-hydroxyadipyl-CoA dehydrogenase (NADH) (EC 1.1.1.35), encoded by (unknown gene and (Y974_RS09440 or WP_071526697.1 or Y974_RS17590 or Y974_RS20985)) or Y974_RS09440 or WP_071526697.1 or Y974_RS20985 or Y974_RS17590.
- docosanoylcoa + H2O <=> CoA + Behenic acid + H+ in the cytoplasm. Palmitoyl Coenzyme A Hydrolase, encoded by Y974_RS18230 or WP_004151123.1.
- H2O + tetracosanoyl-CoA (n-C24:0CoA) <=> CoA + H+ + lignocerate in the cytoplasm. Palmitoyl Coenzyme A Hydrolase (EC 3.1.2.2), encoded by WP_004151123.1 or Y974_RS18230.
- H2O + nervonyl coenzyme A <=> CoA + H+ + nervonate in the cytoplasm. RE3237, encoded by WP_004151123.1 or Y974_RS18230.
- 11-cis-eicosenoyl-CoA + H2O <=> Eicosenoic acid + CoA + H+ in the cytoplasm. RE3238, encoded by WP_004151123.1 or Y974_RS18230.
- cis-13-docosenoyl-CoA + H2O <=> CoA + docosenoic acid (C22:1) + H+ in the cytoplasm. RE3239, encoded by Y974_RS18230 or WP_004151123.1.

Genes: Y974_RS25650, Y974_RS02360, Y974_RS22715, Y974_RS05525, Y974_RS03490, Y974_RS25660, Y974_RS25640, Y974_RS22300, Y974_RS17640, WP_004151338.1, Y974_RS04885, Y974_RS04895, Y974_RS24680, Y974_RS17590, Y974_RS09440, Y974_RS19665, WP_002910904.1, WP_004150815.1, WP_071526697.1, Y974_RS20985, Y974_RS18230, WP_004151123.1